Pathway: Glutathione metabolism - Lysinibacillus sp. RS11
KEGG pathway lyr00480
Organism: Lysinibacillus sp. RS11 (Prokaryotes > Bacteria > Bacilli > Lysinibacillus)
Projected from a reference pathway through KEGG orthologs, so not all of it need apply to this organism.
Only part of this genome's gene assignments is listed here.
Class: Metabolism > Metabolism of other amino acids

Reactions:
Glutathione => Glutathione disulfide. Hydrogen peroxide + 2 Glutathione <=> Glutathione disulfide + 2 H2O (R00274, EC 1.11.1.9). Catalysed by glutathione peroxidase: AB9L17_23180.
NADP+ => NADPH. Isocitrate + NADP+ <=> 2-Oxoglutarate + CO2 + NADPH + H+ (R00267, EC 1.1.1.42). Catalysed by isocitrate dehydrogenase: icd (AB9L17_18730).
